lane121s003960_shovill (franciscozorrilla/soil_auxo): Methylglyoxal Metabolism
Organism: an organism or community that the file does not name
4 reactions and 3 genes.
The model file names no subsystems; reactions are grouped by the subsystem or pathway that their identifiers have in BiGG, VMH, KEGG or MetaCyc, so a group may be only a fragment of its pathway.

1. Aminoacetone:oxygen oxidoreductase(deaminating)(flavin-containing), EC 1.4.3.21, 1.4.3.4, 1.4.3.6
   Aminoacetone + H2O + O2 => Hydrogen peroxide + Methylglyoxal + Ammonium  (cytosol)

2. Lactoylglutathione lyase, EC 4.4.1.5
   Reduced glutathione + Methylglyoxal => (R)-S-Lactoylglutathione  (cytosol)
   Genes: contig00006_172

3. Hydroxyacylglutathione hydrolase, EC 3.1.2.6
   H2O + (R)-S-Lactoylglutathione => Reduced glutathione + H+ + D-Lactate  (cytosol)
   Genes: contig00017_97

4. Methylglyoxal synthase, EC 4.2.3.3
   Dihydroxyacetone phosphate => Methylglyoxal + Phosphate  (cytosol)
   Genes: contig00005_106 (can also be spontaneous)

Genes: contig00017_97, contig00006_172, contig00005_106